bin11.fa_assembly.RAST.mdl (vicru93/Community-scale-metabolic-modelling-in-AD): Transport, Inner Membrane
Organism: an organism or community that the file does not name
9 reactions.
The model file names no subsystems; reactions are grouped by the subsystem or pathway that their identifiers have in BiGG, VMH, KEGG or MetaCyc, so a group may be only a fragment of its pathway.

- H2O [extracellular space] <-> H2O [cytosol]. H2Ot5, no gene assigned. MetaNetX MNXR98641.
- Formate [extracellular space] + H+ [extracellular space] <-> Formate [cytosol] + H+ [cytosol]. formate transport in via proton symport, no gene assigned. MetaNetX MNXR99621.
- H2 [cytosol] <-> H2 [extracellular space]. hydrogen transport via diffusion (extracellular to periplasm), no gene assigned. MetaNetX MNXR100495.
- L-Glutamate [extracellular space] + Na+ [extracellular space] -> L-Glutamate [cytosol] + Na+ [cytosol]. Na+/glutamate symport, no gene assigned. MetaNetX MNXR100285.
- H2O [cytosol] + ATP [cytosol] + L-Methionine [extracellular space] -> ADP [cytosol] + Phosphate [cytosol] + L-Methionine [cytosol] + H+ [cytosol]. nonpolar-amino-acid-transporting ATPase (EC 3.6.3.22), no gene assigned. MetaNetX MNXR101489.
- L-Serine [extracellular space] + H+ [extracellular space] -> L-Serine [cytosol] + H+ [cytosol]. SERt2 (EC 2.A.42.-.-), no gene assigned. MetaNetX MNXR104352.
- Mn2+ [extracellular space] + H+ [extracellular space] -> Mn2+ [cytosol] + H+ [cytosol]. manganese transport in via proton symport (EC 2.A.55.-.-), no gene assigned. MetaNetX MNXR101681.
- H+ [extracellular space] + L-Tyrosine [extracellular space] -> H+ [cytosol] + L-Tyrosine [cytosol]. TYRt6 (EC 2.A.3.1.-), no gene assigned. MetaNetX MNXR105003.
- Niacin [cytosol] -> Niacin [extracellular space]. Nicotinate transport (Plasma membrane), no gene assigned. MetaNetX MNXR101808.